Transport [vm, ce] in Saccharomyces cerevisiae S288C
Subsystem of The Consensus Genome-Scale Metabolic Model of Yeast (hongzhonglu/digital_cell_course), a genome-scale metabolic model of Saccharomyces cerevisiae S288C. It holds 8 reactions.

reaction | equation | compartment | EC | gene rule | PMID
1-phosphatidyl-1D-myo-inositol 3,5-bisphosphate (1-16:0, 2-16:1) transport, vacuolar membrane-cell envelope | 1-phosphatidyl-1D-myo-inositol 3,5-bisphosphate (1-16:0, 2-16:1) [vacuolar membrane] <-> 1-phosphatidyl-1D-myo-inositol 3,5-bisphosphate (1-16:0, 2-16:1) [cell envelope] | several | - | - | -
1-phosphatidyl-1D-myo-inositol 3,5-bisphosphate (1-16:1, 2-16:1) transport, vacuolar membrane-cell envelope | 1-phosphatidyl-1D-myo-inositol 3,5-bisphosphate (1-16:1, 2-16:1) [vacuolar membrane] <-> 1-phosphatidyl-1D-myo-inositol 3,5-bisphosphate (1-16:1, 2-16:1) [cell envelope] | several | - | - | -
1-phosphatidyl-1D-myo-inositol 3,5-bisphosphate (1-18:0, 2-16:1) transport, vacuolar membrane-cell envelope | 1-phosphatidyl-1D-myo-inositol 3,5-bisphosphate (1-18:0, 2-16:1) [vacuolar membrane] <-> 1-phosphatidyl-1D-myo-inositol 3,5-bisphosphate (1-18:0, 2-16:1) [cell envelope] | several | - | - | -
1-phosphatidyl-1D-myo-inositol 3,5-bisphosphate (1-18:1, 2-16:1) transport, vacuolar membrane-cell envelope | 1-phosphatidyl-1D-myo-inositol 3,5-bisphosphate (1-18:1, 2-16:1) [vacuolar membrane] <-> 1-phosphatidyl-1D-myo-inositol 3,5-bisphosphate (1-18:1, 2-16:1) [cell envelope] | several | - | - | -
1-phosphatidyl-1D-myo-inositol 3,5-bisphosphate (1-16:0, 2-18:1) transport, vacuolar membrane-cell envelope | 1-phosphatidyl-1D-myo-inositol 3,5-bisphosphate (1-16:0, 2-18:1) [vacuolar membrane] <-> 1-phosphatidyl-1D-myo-inositol 3,5-bisphosphate (1-16:0, 2-18:1) [cell envelope] | several | - | - | -
1-phosphatidyl-1D-myo-inositol 3,5-bisphosphate (1-16:1, 2-18:1) transport, vacuolar membrane-cell envelope | 1-phosphatidyl-1D-myo-inositol 3,5-bisphosphate (1-16:1, 2-18:1) [vacuolar membrane] <-> 1-phosphatidyl-1D-myo-inositol 3,5-bisphosphate (1-16:1, 2-18:1) [cell envelope] | several | - | - | -
1-phosphatidyl-1D-myo-inositol 3,5-bisphosphate (1-18:0, 2-18:1) transport, vacuolar membrane-cell envelope | 1-phosphatidyl-1D-myo-inositol 3,5-bisphosphate (1-18:0, 2-18:1) [vacuolar membrane] <-> 1-phosphatidyl-1D-myo-inositol 3,5-bisphosphate (1-18:0, 2-18:1) [cell envelope] | several | - | - | -
1-phosphatidyl-1D-myo-inositol 3,5-bisphosphate (1-18:1, 2-18:1) transport, vacuolar membrane-cell envelope | 1-phosphatidyl-1D-myo-inositol 3,5-bisphosphate (1-18:1, 2-18:1) [vacuolar membrane] <-> 1-phosphatidyl-1D-myo-inositol 3,5-bisphosphate (1-18:1, 2-18:1) [cell envelope] | several | - | - | -